Purine synthesis in Streptococcus pneumoniae GA52306
Subsystem of AGORA2 Streptococcus pneumoniae GA52306, a genome-scale metabolic model of Streptococcus pneumoniae GA52306, version 2.01. It holds 11 reactions and 17 genes.

1. adenylsuccinate lyase (ADSL1r), EC 4.3.2.2
   N6-(1,2-Dicarboxyethyl)-AMP ⇌ AMP + Fumarate  (cytosol)
   Genes: SPAR115_RS03745
   Rhea 16856; KEGG R01083; MetaNetX MNXR95493

2. adenylosuccinate lyase (ADSL2r), EC 4.3.2.2
   (S)-2-[5-Amino-1-(5-phospho-D-ribosyl)imidazole-4-carboxamido]succinate ⇌ 5-Amino-1-(5-Phospho-D-ribosyl)imidazole-4-carboxamide + Fumarate  (cytosol)
   Genes: SPAR115_RS03745
   MetaNetX MNXR95494

3. Phosphoribosylaminoimidazolecarboxamide Formyltransferase (AICART), EC 2.1.2.3
   10-Formyltetrahydrofolate + 5-Amino-1-(5-Phospho-D-ribosyl)imidazole-4-carboxamide ⇌ 5-Formamido-1-(5-phospho-D-ribosyl)imidazole-4-carboxamide + 5,6,7,8-Tetrahydrofolate  (cytosol)
   Genes: 760856.3.74_12.peg
   Rhea 22195; KEGG R04560; MetaNetX MNXR95639

4. IMP Cyclohydrolase (IMPC), EC 2.1.2.3, 3.5.4.10
   Water + IMP ⇌ 5-Formamido-1-(5-phospho-D-ribosyl)imidazole-4-carboxamide  (cytosol)
   Genes: 760856.3.74_12.peg
   Rhea 18448; KEGG R01127; MetaNetX MNXR100783

5. Glutamine Phosphoribosyldiphosphate Amidotransferase (GLUPRT), EC 2.4.2.14
   L-glutamine + Water + 5-Phospho-alpha-D-ribose 1-diphosphate → L-glutamate + Diphosphate + 5-Phospho-beta-D-ribosylamine  (cytosol)
   Genes: 760856.3.60.peg or 760856.3.70.peg
   Rhea 14908; KEGG R01072; MetaNetX MNXR100287

6. phosphoribosylglycinamide synthetase (PRAGS), EC 6.3.4.13
   ATP + Glycine + 5-Phospho-beta-D-ribosylamine → ADP + N1-(5-Phospho-D-ribosyl)glycinamide + proton + hydrogenphosphate  (cytosol)
   Genes: 760856.3.75.peg
   MetaNetX MNXR69784

7. phosphoribosylglycinamide formyltransferase, irreversible (GARFTi), EC 2.1.2.2
   10-Formyltetrahydrofolate + N1-(5-Phospho-D-ribosyl)glycinamide → N2-Formyl-N1-(5-phospho-D-ribosyl)glycinamide + proton + 5,6,7,8-Tetrahydrofolate  (cytosol)
   Genes: 760856.3.62_3.peg or 760856.3.73_3.peg
   MetaNetX MNXR2551

8. Phosphoribosylformylglycinamidine Synthase (PRFGS), EC 6.3.5.3
   ATP + N2-Formyl-N1-(5-phospho-D-ribosyl)glycinamide + L-glutamine + Water → ADP + 2-(Formamido)-N1-(5-phospho-D-ribosyl)acetamidine + L-glutamate + proton + hydrogenphosphate  (cytosol)
   Genes: 760856.3.59_5_6.peg or 760856.3.59_5_6.peg or 760856.3.69_5_6.peg or 760856.3.69_5_6.peg
   MetaNetX MNXR103165

9. phosphoribosylaminoimidazole synthase (PRAIS), EC 6.3.3.1
   ATP + 2-(Formamido)-N1-(5-phospho-D-ribosyl)acetamidine → ADP + 5-amino-1-(5-phospho-D-ribosyl)imidazole + 2 proton + hydrogenphosphate  (cytosol)
   Genes: 760856.3.61_8.peg or 760856.3.71_8.peg or 760856.3.72_8.peg
   MetaNetX MNXR103157

10. Phosphoribosylaminoimidazole carboxylase (AIRC4), EC 4.1.1.21
   5-amino-1-(5-phospho-D-ribosyl)imidazole + ATP + Bicarbonate → 5-amino-1-(5-phospho-D-ribosyl)imidazole-4-carboxylate + ADP + proton + hydrogenphosphate  (cytosol)
   Genes: 760856.3.78_9.peg
   MetaNetX MNXR79878

11. phosphoribosylaminoimidazolesuccinocarboxamide synthase (PRASCSi), EC 6.3.2.6
   5-amino-1-(5-phospho-D-ribosyl)imidazole-4-carboxylate + L-aspartate + ATP → (S)-2-[5-Amino-1-(5-phospho-D-ribosyl)imidazole-4-carboxamido]succinate + ADP + proton + hydrogenphosphate  (cytosol)
   Genes: 760856.3.57_10.peg or 760856.3.58_10.peg or 760856.3.67_10.peg or 760856.3.68_10.peg
   MetaNetX MNXR103158